A KEGG organism pathway
Organism: Pseudomonas sp. W03 (Prokaryotes > Bacteria > other Gammaproteobacteria > Pseudomonas) (part 1 of 10)
Projected from a reference pathway through KEGG orthologs, so not all of it need apply to this organism.

Reaction sequence 1
1. Acetyl-[acyl-carrier protein] + Malonyl-[acyl-carrier protein] <=> Acetoacetyl-[acp]. Acetyl-[acyl-carrier protein] + Malonyl-[acyl-carrier protein] <=> Acetoacetyl-[acp] + CO2 + Acyl-carrier protein (R04355, EC 2.3.1.179, 2.3.1.41). Catalysed by 3-oxoacyl-[acyl-carrier-protein] synthase I: fabB (SD196_09980); 3-oxoacyl-[acyl-carrier-protein] synthase II: fabF (SD196_18570), fabF (SD196_27305).
2. Acetoacetyl-[acp] <=> (3R)-3-Hydroxybutanoyl-[acyl-carrier protein]. (3R)-3-Hydroxybutanoyl-[acyl-carrier protein] + NADP+ <=> Acetoacetyl-[acp] + NADPH + H+ (R04533, EC 1.1.1.100). Catalysed by 3-oxoacyl-[acyl-carrier protein] reductase: SD196_05540, SD196_10200, SD196_11555, SD196_13370, SD196_13910, SD196_13975, SD196_15120, fabG (SD196_18580), SD196_23740.
3. (3R)-3-Hydroxybutanoyl-[acyl-carrier protein] <=> But-2-enoyl-[acyl-carrier protein]. (3R)-3-Hydroxybutanoyl-[acyl-carrier protein] <=> But-2-enoyl-[acyl-carrier protein] + H2O (R04428, EC 4.2.1.59). Catalysed by 3-hydroxyacyl-[acyl-carrier protein] dehydratase / trans-2-decenoyl-[acyl-carrier protein] isomerase: fabA (SD196_09985); 3-hydroxyacyl-[acyl-carrier-protein] dehydratase: fabZ (SD196_20520).
4. But-2-enoyl-[acyl-carrier protein] <=> Butyryl-[acp]. Butyryl-[acp] + NAD+ <=> But-2-enoyl-[acyl-carrier protein] + NADH + H+ (R04429, EC 1.3.1.9). Catalysed by enoyl-[acyl-carrier protein] reductase I: fabI (SD196_10935); enoyl-[acyl-carrier protein] reductase / trans-2-enoyl-CoA reductase (NAD+): fabV (SD196_18490). Alternatively: Butyryl-[acp] + NADP+ <=> But-2-enoyl-[acyl-carrier protein] + NADPH + H+ (R04430, EC 1.3.1.10). Catalysed by enoyl-[acyl-carrier protein] reductase I: fabI.
5. Butyryl-[acp] + Malonyl-[acyl-carrier protein] <=> 3-Oxohexanoyl-[acp]. Butyryl-[acp] + Malonyl-[acyl-carrier protein] <=> 3-Oxohexanoyl-[acp] + CO2 + Acyl-carrier protein (R04952, EC 2.3.1.179, 2.3.1.41). Catalysed by 3-oxoacyl-[acyl-carrier-protein] synthase I: fabB; 3-oxoacyl-[acyl-carrier-protein] synthase II: fabF.
6. 3-Oxohexanoyl-[acp] <=> (3R)-3-Hydroxyhexanoyl-[acyl-carrier protein]. (3R)-3-Hydroxyhexanoyl-[acyl-carrier protein] + NADP+ <=> 3-Oxohexanoyl-[acp] + NADPH + H+ (R04953, EC 1.1.1.100). Catalysed by 3-oxoacyl-[acyl-carrier protein] reductase: SD196_05540, SD196_10200, SD196_11555, SD196_13370, SD196_13910, SD196_13975, SD196_15120, fabG, SD196_23740.
7. (3R)-3-Hydroxyhexanoyl-[acyl-carrier protein] <=> trans-Hex-2-enoyl-[acp]. (3R)-3-Hydroxyhexanoyl-[acyl-carrier protein] <=> trans-Hex-2-enoyl-[acp] + H2O (R04954, EC 4.2.1.59). Catalysed by 3-hydroxyacyl-[acyl-carrier protein] dehydratase / trans-2-decenoyl-[acyl-carrier protein] isomerase: fabA; 3-hydroxyacyl-[acyl-carrier-protein] dehydratase: fabZ.
8. trans-Hex-2-enoyl-[acp] <=> Hexanoyl-[acp]. Hexanoyl-[acp] + NAD+ <=> trans-Hex-2-enoyl-[acp] + NADH + H+ (R04955, EC 1.3.1.9). Catalysed by enoyl-[acyl-carrier protein] reductase I: fabI; enoyl-[acyl-carrier protein] reductase / trans-2-enoyl-CoA reductase (NAD+): fabV. Alternatively: Hexanoyl-[acp] + NADP+ <=> trans-Hex-2-enoyl-[acp] + NADPH + H+ (R04956, EC 1.3.1.10). Catalysed by enoyl-[acyl-carrier protein] reductase I: fabI.
9. Hexanoyl-[acp] + Malonyl-[acyl-carrier protein] <=> 3-Oxooctanoyl-[acp]. Hexanoyl-[acp] + Malonyl-[acyl-carrier protein] <=> 3-Oxooctanoyl-[acp] + CO2 + Acyl-carrier protein (R04957, EC 2.3.1.179, 2.3.1.41). Catalysed by 3-oxoacyl-[acyl-carrier-protein] synthase I: fabB; 3-oxoacyl-[acyl-carrier-protein] synthase II: fabF.
10. 3-Oxooctanoyl-[acp] <=> (3R)-3-Hydroxyoctanoyl-[acyl-carrier protein]. (3R)-3-Hydroxyoctanoyl-[acyl-carrier protein] + NADP+ <=> 3-Oxooctanoyl-[acp] + NADPH + H+ (R04536, EC 1.1.1.100). Catalysed by 3-oxoacyl-[acyl-carrier protein] reductase: SD196_05540, SD196_10200, SD196_11555, SD196_13370, SD196_13910, SD196_13975, SD196_15120, fabG, SD196_23740.
11. (3R)-3-Hydroxyoctanoyl-[acyl-carrier protein] <=> trans-Oct-2-enoyl-[acp]. (3R)-3-Hydroxyoctanoyl-[acyl-carrier protein] <=> trans-Oct-2-enoyl-[acp] + H2O (R04537, EC 4.2.1.59). Catalysed by 3-hydroxyacyl-[acyl-carrier protein] dehydratase / trans-2-decenoyl-[acyl-carrier protein] isomerase: fabA; 3-hydroxyacyl-[acyl-carrier-protein] dehydratase: fabZ.
12. trans-Oct-2-enoyl-[acp] <=> Octanoyl-[acp]. Octanoyl-[acp] + NAD+ <=> trans-Oct-2-enoyl-[acp] + NADH + H+ (R04958, EC 1.3.1.9). Catalysed by enoyl-[acyl-carrier protein] reductase I: fabI; enoyl-[acyl-carrier protein] reductase / trans-2-enoyl-CoA reductase (NAD+): fabV. Alternatively: Octanoyl-[acp] + NADP+ <=> trans-Oct-2-enoyl-[acp] + NADPH + H+ (R04959, EC 1.3.1.10). Catalysed by enoyl-[acyl-carrier protein] reductase I: fabI.
13. Octanoyl-[acp] + Malonyl-[acyl-carrier protein] <=> 3-Oxodecanoyl-[acp]. Octanoyl-[acp] + Malonyl-[acyl-carrier protein] <=> 3-Oxodecanoyl-[acp] + CO2 + Acyl-carrier protein (R04960, EC 2.3.1.179, 2.3.1.41). Catalysed by 3-oxoacyl-[acyl-carrier-protein] synthase I: fabB; 3-oxoacyl-[acyl-carrier-protein] synthase II: fabF.
14. 3-Oxodecanoyl-[acp] <=> (3R)-3-Hydroxydecanoyl-[acyl-carrier protein]. (3R)-3-Hydroxydecanoyl-[acyl-carrier protein] + NADP+ <=> 3-Oxodecanoyl-[acp] + NADPH (R04534, EC 1.1.1.100). Catalysed by 3-oxoacyl-[acyl-carrier protein] reductase: SD196_05540, SD196_10200, SD196_11555, SD196_13370, SD196_13910, SD196_13975, SD196_15120, fabG, SD196_23740.
15. (3R)-3-Hydroxydecanoyl-[acyl-carrier protein] <=> trans-Dec-2-enoyl-[acp]. (3R)-3-Hydroxydecanoyl-[acyl-carrier protein] <=> trans-Dec-2-enoyl-[acp] + H2O (R04535, EC 4.2.1.59). Catalysed by 3-hydroxyacyl-[acyl-carrier protein] dehydratase / trans-2-decenoyl-[acyl-carrier protein] isomerase: fabA; 3-hydroxyacyl-[acyl-carrier-protein] dehydratase: fabZ.
16. trans-Dec-2-enoyl-[acp] <=> Decanoyl-[acp]. Decanoyl-[acp] + NAD+ <=> trans-Dec-2-enoyl-[acp] + NADH + H+ (R04961, EC 1.3.1.9). Catalysed by enoyl-[acyl-carrier protein] reductase I: fabI; enoyl-[acyl-carrier protein] reductase / trans-2-enoyl-CoA reductase (NAD+): fabV. Alternatively: Decanoyl-[acp] + NADP+ <=> trans-Dec-2-enoyl-[acp] + NADPH + H+ (R04962, EC 1.3.1.10). Catalysed by enoyl-[acyl-carrier protein] reductase I: fabI.
17. Decanoyl-[acp] + Malonyl-[acyl-carrier protein] <=> 3-Oxododecanoyl-[acp]. Decanoyl-[acp] + Malonyl-[acyl-carrier protein] <=> 3-Oxododecanoyl-[acp] + CO2 + Acyl-carrier protein (R04963, EC 2.3.1.179, 2.3.1.41). Catalysed by 3-oxoacyl-[acyl-carrier-protein] synthase I: fabB; 3-oxoacyl-[acyl-carrier-protein] synthase II: fabF.
18. 3-Oxododecanoyl-[acp] <=> (3R)-3-Hydroxydodecanoyl-[acyl-carrier protein]. (3R)-3-Hydroxydodecanoyl-[acyl-carrier protein] + NADP+ <=> 3-Oxododecanoyl-[acp] + NADPH + H+ (R04964, EC 1.1.1.100). Catalysed by 3-oxoacyl-[acyl-carrier protein] reductase: SD196_05540, SD196_10200, SD196_11555, SD196_13370, SD196_13910, SD196_13975, SD196_15120, fabG, SD196_23740.
19. (3R)-3-Hydroxydodecanoyl-[acyl-carrier protein] <=> trans-Dodec-2-enoyl-[acp]. (3R)-3-Hydroxydodecanoyl-[acyl-carrier protein] <=> trans-Dodec-2-enoyl-[acp] + H2O (R04965, EC 4.2.1.59). Catalysed by 3-hydroxyacyl-[acyl-carrier protein] dehydratase / trans-2-decenoyl-[acyl-carrier protein] isomerase: fabA; 3-hydroxyacyl-[acyl-carrier-protein] dehydratase: fabZ.
20. trans-Dodec-2-enoyl-[acp] <=> Dodecanoyl-[acyl-carrier protein]. Dodecanoyl-[acyl-carrier protein] + NAD+ <=> trans-Dodec-2-enoyl-[acp] + NADH + H+ (R04724, EC 1.3.1.9). Catalysed by enoyl-[acyl-carrier protein] reductase I: fabI; enoyl-[acyl-carrier protein] reductase / trans-2-enoyl-CoA reductase (NAD+): fabV. Alternatively: Dodecanoyl-[acyl-carrier protein] + NADP+ <=> trans-Dodec-2-enoyl-[acp] + NADPH + H+ (R04725, EC 1.3.1.10). Catalysed by enoyl-[acyl-carrier protein] reductase I: fabI.
21. Dodecanoyl-[acyl-carrier protein] + Malonyl-[acyl-carrier protein] <=> 3-Oxotetradecanoyl-[acp]. Dodecanoyl-[acyl-carrier protein] + Malonyl-[acyl-carrier protein] <=> 3-Oxotetradecanoyl-[acp] + CO2 + Acyl-carrier protein (R04726, EC 2.3.1.179, 2.3.1.41). Catalysed by 3-oxoacyl-[acyl-carrier-protein] synthase I: fabB; 3-oxoacyl-[acyl-carrier-protein] synthase II: fabF.
22. 3-Oxotetradecanoyl-[acp] <=> (3R)-3-Hydroxytetradecanoyl-[acyl-carrier protein]. (3R)-3-Hydroxytetradecanoyl-[acyl-carrier protein] + NADP+ <=> 3-Oxotetradecanoyl-[acp] + NADPH + H+ (R04566, EC 1.1.1.100). Catalysed by 3-oxoacyl-[acyl-carrier protein] reductase: SD196_05540, SD196_10200, SD196_11555, SD196_13370, SD196_13910, SD196_13975, SD196_15120, fabG, SD196_23740.
23. (3R)-3-Hydroxytetradecanoyl-[acyl-carrier protein] <=> trans-Tetradec-2-enoyl-[acp]. (3R)-3-Hydroxytetradecanoyl-[acyl-carrier protein] <=> trans-Tetradec-2-enoyl-[acp] + H2O (R04568, EC 4.2.1.59). Catalysed by 3-hydroxyacyl-[acyl-carrier protein] dehydratase / trans-2-decenoyl-[acyl-carrier protein] isomerase: fabA; 3-hydroxyacyl-[acyl-carrier-protein] dehydratase: fabZ.
24. trans-Tetradec-2-enoyl-[acp] <=> Tetradecanoyl-[acp]. Tetradecanoyl-[acp] + NAD+ <=> trans-Tetradec-2-enoyl-[acp] + NADH + H+ (R04966, EC 1.3.1.9). Catalysed by enoyl-[acyl-carrier protein] reductase I: fabI; enoyl-[acyl-carrier protein] reductase / trans-2-enoyl-CoA reductase (NAD+): fabV. Alternatively: Tetradecanoyl-[acp] + NADP+ <=> trans-Tetradec-2-enoyl-[acp] + NADPH + H+ (R04967, EC 1.3.1.10). Catalysed by enoyl-[acyl-carrier protein] reductase I: fabI.
25. Tetradecanoyl-[acp] + Malonyl-[acyl-carrier protein] <=> 3-Oxohexadecanoyl-[acp]. Tetradecanoyl-[acp] + Malonyl-[acyl-carrier protein] <=> 3-Oxohexadecanoyl-[acp] + CO2 + Acyl-carrier protein (R04968, EC 2.3.1.179, 2.3.1.41). Catalysed by 3-oxoacyl-[acyl-carrier-protein] synthase I: fabB; 3-oxoacyl-[acyl-carrier-protein] synthase II: fabF.
26. 3-Oxohexadecanoyl-[acp] <=> (3R)-3-Hydroxypalmitoyl-[acyl-carrier protein]. (3R)-3-Hydroxypalmitoyl-[acyl-carrier protein] + NADP+ <=> 3-Oxohexadecanoyl-[acp] + NADPH + H+ (R04543, EC 1.1.1.100). Catalysed by 3-oxoacyl-[acyl-carrier protein] reductase: SD196_05540, SD196_10200, SD196_11555, SD196_13370, SD196_13910, SD196_13975, SD196_15120, fabG, SD196_23740.
27. (3R)-3-Hydroxypalmitoyl-[acyl-carrier protein] <=> trans-Hexadec-2-enoyl-[acp]. (3R)-3-Hydroxypalmitoyl-[acyl-carrier protein] <=> trans-Hexadec-2-enoyl-[acp] + H2O (R04544, EC 4.2.1.59). Catalysed by 3-hydroxyacyl-[acyl-carrier protein] dehydratase / trans-2-decenoyl-[acyl-carrier protein] isomerase: fabA; 3-hydroxyacyl-[acyl-carrier-protein] dehydratase: fabZ.
28. trans-Hexadec-2-enoyl-[acp] <=> Hexadecanoyl-[acp]. Hexadecanoyl-[acp] + NAD+ <=> trans-Hexadec-2-enoyl-[acp] + NADH + H+ (R04969, EC 1.3.1.9). Catalysed by enoyl-[acyl-carrier protein] reductase I: fabI; enoyl-[acyl-carrier protein] reductase / trans-2-enoyl-CoA reductase (NAD+): fabV. Alternatively: Hexadecanoyl-[acp] + NADP+ <=> trans-Hexadec-2-enoyl-[acp] + NADPH + H+ (R04970, EC 1.3.1.10). Catalysed by enoyl-[acyl-carrier protein] reductase I: fabI.

Reaction sequence 2
1. Palmitoyl-CoA <=> trans-Hexadec-2-enoyl-CoA. Palmitoyl-CoA + FAD <=> trans-Hexadec-2-enoyl-CoA + FADH2 (R01279, EC 1.3.8.7, 1.3.8.8, 1.3.99.-). Catalysed by acyl-CoA dehydrogenase: SD196_13890, SD196_13920, SD196_15825, SD196_17765, SD196_24630, SD196_27205; long-chain-acyl-CoA dehydrogenase: SD196_05315, SD196_07390, SD196_13980; acyl-CoA dehydrogenase: SD196_18035.
2. trans-Hexadec-2-enoyl-CoA <=> (S)-3-Hydroxyhexadecanoyl-CoA. (S)-3-Hydroxyhexadecanoyl-CoA <=> trans-Hexadec-2-enoyl-CoA + H2O (R04738, EC 4.2.1.17). Catalysed by enoyl-CoA hydratase: paaF (SD196_15190); 3-hydroxyacyl-CoA dehydrogenase / enoyl-CoA hydratase / 3-hydroxybutyryl-CoA epimerase: SD196_10570; 3-hydroxyacyl-CoA dehydrogenase / enoyl-CoA hydratase / 3-hydroxybutyryl-CoA epimerase / enoyl-CoA isomerase: fadB (SD196_18795).
3. (S)-3-Hydroxyhexadecanoyl-CoA <=> 3-Oxopalmitoyl-CoA. (S)-3-Hydroxyhexadecanoyl-CoA + NAD+ <=> 3-Oxopalmitoyl-CoA + NADH + H+ (R04737, EC 1.1.1.35). Catalysed by 3-hydroxyacyl-CoA dehydrogenase / enoyl-CoA hydratase / 3-hydroxybutyryl-CoA epimerase: SD196_10570; 3-hydroxyacyl-CoA dehydrogenase / enoyl-CoA hydratase / 3-hydroxybutyryl-CoA epimerase / enoyl-CoA isomerase: fadB; 3-hydroxyacyl-CoA dehydrogenase: SD196_00310, SD196_09445, SD196_14525.
4. 3-Oxopalmitoyl-CoA <=> Tetradecanoyl-CoA + Acetyl-CoA. Tetradecanoyl-CoA + Acetyl-CoA <=> CoA + 3-Oxopalmitoyl-CoA (R03991, EC 2.3.1.16). Catalysed by acetyl-CoA acyltransferase: SD196_09440, SD196_12855, SD196_12885, SD196_14530, SD196_15880, fadA (SD196_18790), SD196_19920.
5. Tetradecanoyl-CoA <=> trans-Tetradec-2-enoyl-CoA. Tetradecanoyl-CoA + FAD <=> trans-Tetradec-2-enoyl-CoA + FADH2 (R03990, EC 1.3.8.7, 1.3.8.8, 1.3.99.-). Catalysed by acyl-CoA dehydrogenase: SD196_13890, SD196_13920, SD196_15825, SD196_17765, SD196_24630, SD196_27205; long-chain-acyl-CoA dehydrogenase: SD196_05315, SD196_07390, SD196_13980; acyl-CoA dehydrogenase: SD196_18035.
6. trans-Tetradec-2-enoyl-CoA <=> (S)-3-Hydroxytetradecanoyl-CoA. (S)-3-Hydroxytetradecanoyl-CoA <=> trans-Tetradec-2-enoyl-CoA + H2O (R04740, EC 4.2.1.17). Catalysed by enoyl-CoA hydratase: paaF; 3-hydroxyacyl-CoA dehydrogenase / enoyl-CoA hydratase / 3-hydroxybutyryl-CoA epimerase: SD196_10570; 3-hydroxyacyl-CoA dehydrogenase / enoyl-CoA hydratase / 3-hydroxybutyryl-CoA epimerase / enoyl-CoA isomerase: fadB.
7. (S)-3-Hydroxytetradecanoyl-CoA <=> 3-Oxotetradecanoyl-CoA. (S)-3-Hydroxytetradecanoyl-CoA + NAD+ <=> 3-Oxotetradecanoyl-CoA + NADH (R04739, EC 1.1.1.35). Catalysed by 3-hydroxyacyl-CoA dehydrogenase / enoyl-CoA hydratase / 3-hydroxybutyryl-CoA epimerase: SD196_10570; 3-hydroxyacyl-CoA dehydrogenase / enoyl-CoA hydratase / 3-hydroxybutyryl-CoA epimerase / enoyl-CoA isomerase: fadB; 3-hydroxyacyl-CoA dehydrogenase: SD196_00310, SD196_09445, SD196_14525.
8. 3-Oxotetradecanoyl-CoA <=> Lauroyl-CoA + Acetyl-CoA. Lauroyl-CoA + Acetyl-CoA <=> CoA + 3-Oxotetradecanoyl-CoA (R03858, EC 2.3.1.16). Catalysed by acetyl-CoA acyltransferase: SD196_09440, SD196_12855, SD196_12885, SD196_14530, SD196_15880, fadA, SD196_19920.
9. Lauroyl-CoA <=> 2-trans-Dodecenoyl-CoA. Lauroyl-CoA + FAD <=> 2-trans-Dodecenoyl-CoA + FADH2 (R03857, EC 1.3.8.7, 1.3.8.8, 1.3.99.-). Catalysed by acyl-CoA dehydrogenase: SD196_13890, SD196_13920, SD196_15825, SD196_17765, SD196_24630, SD196_27205; long-chain-acyl-CoA dehydrogenase: SD196_05315, SD196_07390, SD196_13980; acyl-CoA dehydrogenase: SD196_18035.
10. 2-trans-Dodecenoyl-CoA <=> (S)-3-Hydroxydodecanoyl-CoA. (S)-3-Hydroxydodecanoyl-CoA <=> 2-trans-Dodecenoyl-CoA + H2O (R04170, EC 4.2.1.17). Catalysed by enoyl-CoA hydratase: paaF; 3-hydroxyacyl-CoA dehydrogenase / enoyl-CoA hydratase / 3-hydroxybutyryl-CoA epimerase: SD196_10570; 3-hydroxyacyl-CoA dehydrogenase / enoyl-CoA hydratase / 3-hydroxybutyryl-CoA epimerase / enoyl-CoA isomerase: fadB.
11. (S)-3-Hydroxydodecanoyl-CoA <=> 3-Oxododecanoyl-CoA. (S)-3-Hydroxydodecanoyl-CoA + NAD+ <=> 3-Oxododecanoyl-CoA + NADH + H+ (R04741, EC 1.1.1.35). Catalysed by 3-hydroxyacyl-CoA dehydrogenase / enoyl-CoA hydratase / 3-hydroxybutyryl-CoA epimerase: SD196_10570; 3-hydroxyacyl-CoA dehydrogenase / enoyl-CoA hydratase / 3-hydroxybutyryl-CoA epimerase / enoyl-CoA isomerase: fadB; 3-hydroxyacyl-CoA dehydrogenase: SD196_00310, SD196_09445, SD196_14525.
12. 3-Oxododecanoyl-CoA <=> Decanoyl-CoA + Acetyl-CoA. Decanoyl-CoA + Acetyl-CoA <=> CoA + 3-Oxododecanoyl-CoA (R04742, EC 2.3.1.16). Catalysed by acetyl-CoA acyltransferase: SD196_09440, SD196_12855, SD196_12885, SD196_14530, SD196_15880, fadA, SD196_19920.
13. Decanoyl-CoA <=> trans-Dec-2-enoyl-CoA. Decanoyl-CoA + FAD <=> trans-Dec-2-enoyl-CoA + FADH2 (R04754, EC 1.3.8.7, 1.3.8.8, 1.3.99.-). Catalysed by acyl-CoA dehydrogenase: SD196_13890, SD196_13920, SD196_15825, SD196_17765, SD196_24630, SD196_27205; long-chain-acyl-CoA dehydrogenase: SD196_05315, SD196_07390, SD196_13980; acyl-CoA dehydrogenase: SD196_18035.
14. trans-Dec-2-enoyl-CoA <=> (S)-Hydroxydecanoyl-CoA. (S)-Hydroxydecanoyl-CoA <=> trans-Dec-2-enoyl-CoA + H2O (R04744, EC 4.2.1.17). Catalysed by enoyl-CoA hydratase: paaF; 3-hydroxyacyl-CoA dehydrogenase / enoyl-CoA hydratase / 3-hydroxybutyryl-CoA epimerase: SD196_10570; 3-hydroxyacyl-CoA dehydrogenase / enoyl-CoA hydratase / 3-hydroxybutyryl-CoA epimerase / enoyl-CoA isomerase: fadB.
15. (S)-Hydroxydecanoyl-CoA <=> 3-Oxodecanoyl-CoA. (S)-Hydroxydecanoyl-CoA + NAD+ <=> 3-Oxodecanoyl-CoA + NADH + H+ (R04743, EC 1.1.1.35). Catalysed by 3-hydroxyacyl-CoA dehydrogenase: SD196_00310, SD196_09445, SD196_14525.
16. 3-Oxodecanoyl-CoA <=> Octanoyl-CoA + Acetyl-CoA. Octanoyl-CoA + Acetyl-CoA <=> CoA + 3-Oxodecanoyl-CoA (R03778, EC 2.3.1.16). Catalysed by acetyl-CoA acyltransferase: SD196_09440, SD196_12855, SD196_12885, SD196_14530, SD196_15880, fadA, SD196_19920.
17. Octanoyl-CoA <=> trans-Oct-2-enoyl-CoA. Octanoyl-CoA + FAD <=> trans-Oct-2-enoyl-CoA + FADH2 (R03777, EC 1.3.8.7, 1.3.8.8, 1.3.99.-). Catalysed by acyl-CoA dehydrogenase: SD196_13890, SD196_13920, SD196_15825, SD196_17765, SD196_24630, SD196_27205; long-chain-acyl-CoA dehydrogenase: SD196_05315, SD196_07390, SD196_13980; acyl-CoA dehydrogenase: SD196_18035.
18. trans-Oct-2-enoyl-CoA <=> (S)-3-Hydroxyoctanoyl-CoA. (S)-3-Hydroxyoctanoyl-CoA <=> trans-Oct-2-enoyl-CoA + H2O (R04746, EC 4.2.1.17). Catalysed by enoyl-CoA hydratase: paaF; 3-hydroxyacyl-CoA dehydrogenase / enoyl-CoA hydratase / 3-hydroxybutyryl-CoA epimerase: SD196_10570; 3-hydroxyacyl-CoA dehydrogenase / enoyl-CoA hydratase / 3-hydroxybutyryl-CoA epimerase / enoyl-CoA isomerase: fadB.
19. (S)-3-Hydroxyoctanoyl-CoA <=> 3-Oxooctanoyl-CoA. (S)-3-Hydroxyoctanoyl-CoA + NAD+ <=> 3-Oxooctanoyl-CoA + NADH + H+ (R04745, EC 1.1.1.35). Catalysed by 3-hydroxyacyl-CoA dehydrogenase / enoyl-CoA hydratase / 3-hydroxybutyryl-CoA epimerase: SD196_10570; 3-hydroxyacyl-CoA dehydrogenase / enoyl-CoA hydratase / 3-hydroxybutyryl-CoA epimerase / enoyl-CoA isomerase: fadB; 3-hydroxyacyl-CoA dehydrogenase: SD196_00310, SD196_09445, SD196_14525.
20. 3-Oxooctanoyl-CoA <=> Hexanoyl-CoA + Acetyl-CoA. Hexanoyl-CoA + Acetyl-CoA <=> CoA + 3-Oxooctanoyl-CoA (R04747, EC 2.3.1.16). Catalysed by acetyl-CoA acyltransferase: SD196_09440, SD196_12855, SD196_12885, SD196_14530, SD196_15880, fadA, SD196_19920.
21. Hexanoyl-CoA <=> trans-Hex-2-enoyl-CoA. Hexanoyl-CoA + FAD <=> trans-Hex-2-enoyl-CoA + FADH2 (R04751, EC 1.3.8.1, 1.3.8.7, 1.3.8.8, 1.3.99.-). Catalysed by butyryl-CoA dehydrogenase: SD196_15835; acyl-CoA dehydrogenase: SD196_13890, SD196_13920, SD196_15825, SD196_17765, SD196_24630, SD196_27205; long-chain-acyl-CoA dehydrogenase: SD196_05315, SD196_07390, SD196_13980; acyl-CoA dehydrogenase: SD196_18035.
22. trans-Hex-2-enoyl-CoA <=> (S)-Hydroxyhexanoyl-CoA. (S)-Hydroxyhexanoyl-CoA <=> trans-Hex-2-enoyl-CoA + H2O (R04749, EC 4.2.1.17). Catalysed by enoyl-CoA hydratase: paaF; 3-hydroxyacyl-CoA dehydrogenase / enoyl-CoA hydratase / 3-hydroxybutyryl-CoA epimerase: SD196_10570; 3-hydroxyacyl-CoA dehydrogenase / enoyl-CoA hydratase / 3-hydroxybutyryl-CoA epimerase / enoyl-CoA isomerase: fadB.
23. (S)-Hydroxyhexanoyl-CoA <=> 3-Oxohexanoyl-CoA. (S)-Hydroxyhexanoyl-CoA + NAD+ <=> 3-Oxohexanoyl-CoA + NADH + H+ (R04748, EC 1.1.1.35). Catalysed by 3-hydroxyacyl-CoA dehydrogenase / enoyl-CoA hydratase / 3-hydroxybutyryl-CoA epimerase: SD196_10570; 3-hydroxyacyl-CoA dehydrogenase / enoyl-CoA hydratase / 3-hydroxybutyryl-CoA epimerase / enoyl-CoA isomerase: fadB; 3-hydroxyacyl-CoA dehydrogenase: SD196_00310, SD196_09445, SD196_14525.
24. 3-Oxohexanoyl-CoA <=> Butanoyl-CoA + Acetyl-CoA. Acetyl-CoA + Butanoyl-CoA <=> CoA + 3-Oxohexanoyl-CoA (R01177, EC 2.3.1.16, 2.3.1.9). Catalysed by acetyl-CoA C-acetyltransferase: SD196_10565, SD196_13345, SD196_15095, SD196_15840, SD196_22200, SD196_23735; acetyl-CoA acyltransferase: SD196_09440, SD196_12855, SD196_12885, SD196_14530, SD196_15880, fadA, SD196_19920.
25. Butanoyl-CoA <=> Crotonoyl-CoA. Butanoyl-CoA + FAD <=> FADH2 + Crotonoyl-CoA (R01175, EC 1.3.8.1, 1.3.8.7, 1.3.99.-). Catalysed by butyryl-CoA dehydrogenase: SD196_15835; acyl-CoA dehydrogenase: SD196_13890, SD196_13920, SD196_15825, SD196_17765, SD196_24630, SD196_27205; acyl-CoA dehydrogenase: SD196_18035.
26. Crotonoyl-CoA <=> (S)-3-Hydroxybutanoyl-CoA. (S)-3-Hydroxybutanoyl-CoA <=> Crotonoyl-CoA + H2O (R03026, EC 4.2.1.17). Catalysed by enoyl-CoA hydratase: paaF; 3-hydroxyacyl-CoA dehydrogenase / enoyl-CoA hydratase / 3-hydroxybutyryl-CoA epimerase: SD196_10570; 3-hydroxyacyl-CoA dehydrogenase / enoyl-CoA hydratase / 3-hydroxybutyryl-CoA epimerase / enoyl-CoA isomerase: fadB.
27. (S)-3-Hydroxybutanoyl-CoA <=> Acetoacetyl-CoA. (S)-3-Hydroxybutanoyl-CoA + NAD+ <=> Acetoacetyl-CoA + NADH + H+ (R01975, EC 1.1.1.35). Catalysed by 3-hydroxyacyl-CoA dehydrogenase / enoyl-CoA hydratase / 3-hydroxybutyryl-CoA epimerase: SD196_10570; 3-hydroxyacyl-CoA dehydrogenase / enoyl-CoA hydratase / 3-hydroxybutyryl-CoA epimerase / enoyl-CoA isomerase: fadB; 3-hydroxyacyl-CoA dehydrogenase: SD196_00310, SD196_09445, SD196_14525.
28. Acetoacetyl-CoA <=> Acetyl-CoA. 2 Acetyl-CoA <=> CoA + Acetoacetyl-CoA (R00238, EC 2.3.1.16, 2.3.1.9). Catalysed by acetyl-CoA C-acetyltransferase: SD196_10565, SD196_13345, SD196_15095, SD196_15840, SD196_22200, SD196_23735; acetyl-CoA acyltransferase: SD196_09440, SD196_12855, SD196_12885, SD196_14530, SD196_15880, fadA, SD196_19920.

Reaction sequence 3
1. Acetyl-CoA + Oxaloacetate <=> Citrate. Citrate + CoA <=> Acetyl-CoA + H2O + Oxaloacetate (R00351, EC 2.3.3.1, 2.3.3.5). Catalysed by citrate synthase: gltA (SD196_16640), SD196_17215; 2-methylcitrate synthase: prpC (SD196_04105).
2. Citrate <=> Isocitrate. Citrate <=> cis-Aconitate + H2O (R01325, EC 4.2.1.3). Catalysed by aconitate hydratase 2 / 2-methylisocitrate dehydratase: acnB (SD196_10840); aconitate hydratase A / 2-methylisocitrate dehydratase: acnA (SD196_17620). Then: Isocitrate <=> cis-Aconitate + H2O (R01900, EC 4.2.1.3). Catalysed by aconitate hydratase 2 / 2-methylisocitrate dehydratase: acnB; aconitate hydratase A / 2-methylisocitrate dehydratase: acnA. Alternatively: Citrate <=> Isocitrate (R01324, EC 4.2.1.3). Catalysed by aconitate hydratase 2 / 2-methylisocitrate dehydratase: acnB; aconitate hydratase A / 2-methylisocitrate dehydratase: acnA.
3. Isocitrate <=> 2-Oxoglutarate. Isocitrate + NADP+ <=> Oxalosuccinate + NADPH + H+ (R01899, EC 1.1.1.42). Catalysed by isocitrate dehydrogenase: icd (SD196_16330), SD196_16335. Then: Oxalosuccinate <=> 2-Oxoglutarate + CO2 (R00268, EC 1.1.1.42). Catalysed by isocitrate dehydrogenase: icd, SD196_16335. Alternatively: Isocitrate + NADP+ <=> 2-Oxoglutarate + CO2 + NADPH + H+ (R00267, EC 1.1.1.42). Catalysed by isocitrate dehydrogenase: icd, SD196_16335.
4. 2-Oxoglutarate + Enzyme N6-(lipoyl)lysine => [Dihydrolipoyllysine-residue succinyltransferase] S-succinyldihydrolipoyllysine. 2-Oxoglutarate + Thiamin diphosphate <=> 3-Carboxy-1-hydroxypropyl-ThPP + CO2 (R00621, EC 1.2.4.2). Catalysed by 2-oxoglutarate dehydrogenase E1 component: SD196_16615. Then: 3-Carboxy-1-hydroxypropyl-ThPP + Enzyme N6-(lipoyl)lysine <=> [Dihydrolipoyllysine-residue succinyltransferase] S-succinyldihydrolipoyllysine + Thiamin diphosphate (R03316, EC 1.2.4.2). Catalysed by 2-oxoglutarate dehydrogenase E1 component: SD196_16615. Alternatively: 2-Oxoglutarate + Enzyme N6-(lipoyl)lysine <=> [Dihydrolipoyllysine-residue succinyltransferase] S-succinyldihydrolipoyllysine + CO2 (R01700, EC 1.2.4.2). Catalysed by 2-oxoglutarate dehydrogenase E1 component: SD196_16615.
5. [Dihydrolipoyllysine-residue succinyltransferase] S-succinyldihydrolipoyllysine => Succinyl-CoA + Enzyme N6-(dihydrolipoyl)lysine. Succinyl-CoA + Enzyme N6-(dihydrolipoyl)lysine <=> CoA + [Dihydrolipoyllysine-residue succinyltransferase] S-succinyldihydrolipoyllysine (R02570, EC 2.3.1.61). Catalysed by 2-oxoglutarate dehydrogenase E2 component (dihydrolipoamide succinyltransferase): odhB (SD196_16610).
6. Enzyme N6-(dihydrolipoyl)lysine <=> Enzyme N6-(lipoyl)lysine. Enzyme N6-(dihydrolipoyl)lysine + NAD+ <=> Enzyme N6-(lipoyl)lysine + NADH + H+ (R07618, EC 1.8.1.4). Catalysed by dihydrolipoyl dehydrogenase: lpdA (SD196_11630), lpdA (SD196_15735), lpdA (SD196_16605).
7. Succinyl-CoA <=> Succinate. ATP + Succinate + CoA <=> ADP + Orthophosphate + Succinyl-CoA (R00405, EC 6.2.1.5). Catalysed by succinyl-CoA synthetase alpha subunit: sucD (SD196_16595); succinyl-CoA synthetase beta subunit: sucC (SD196_16600). Alternatively: Succinyl-CoA + Acetate <=> Acetyl-CoA + Succinate (R10343, EC 2.8.3.18). Catalysed by succinyl-CoA:acetate CoA-transferase: SD196_00480.
8. Succinate <=> Fumarate. Quinone + Succinate <=> Hydroquinone + Fumarate (R02164, EC 1.3.5.1). Catalysed by succinate dehydrogenase flavoprotein subunit: sdhA (SD196_16625); succinate dehydrogenase iron-sulfur subunit: SD196_16620; succinate dehydrogenase cytochrome b subunit: sdhC (SD196_16635); succinate dehydrogenase membrane anchor subunit: sdhD (SD196_16630).
9. Fumarate <=> (S)-Malate. (S)-Malate <=> Fumarate + H2O (R01082, EC 4.2.1.2). Catalysed by fumarate hydratase, class I: SD196_22455; fumarate hydratase, class II: SD196_19840.
10. (S)-Malate <=> Oxaloacetate. (S)-Malate + NAD+ <=> Oxaloacetate + NADH + H+ (R00342, EC 1.1.1.37). Catalysed by malate dehydrogenase: SD196_05965. Alternatively: (S)-Malate + Quinone <=> Oxaloacetate + Hydroquinone (R00361, EC 1.1.5.4). Catalysed by malate dehydrogenase (quinone): mqo (SD196_14365), mqo (SD196_22300).

Reaction sequence 4
1. 5-Phospho-alpha-D-ribose 1-diphosphate + L-Glutamine <=> 5-Phosphoribosylamine. 5-Phosphoribosylamine + Diphosphate + L-Glutamate <=> L-Glutamine + 5-Phospho-alpha-D-ribose 1-diphosphate + H2O (R01072, EC 2.4.2.14). Catalysed by amidophosphoribosyltransferase: purF (SD196_19215).
2. 5-Phosphoribosylamine <=> 5'-Phosphoribosylglycinamide. ATP + 5-Phosphoribosylamine + Glycine <=> ADP + Orthophosphate + 5'-Phosphoribosylglycinamide (R04144, EC 6.3.4.13). Catalysed by phosphoribosylamine---glycine ligase: purD (SD196_24030).
3. 5'-Phosphoribosylglycinamide <=> 5'-Phosphoribosyl-N-formylglycinamide. 10-Formyltetrahydrofolate + 5'-Phosphoribosylglycinamide <=> Tetrahydrofolate + 5'-Phosphoribosyl-N-formylglycinamide (R04325, EC 2.1.2.2). Catalysed by phosphoribosylglycinamide formyltransferase 1: purN (SD196_07670). Alternatively: Formate + ATP + 5'-Phosphoribosylglycinamide <=> ADP + Orthophosphate + 5'-Phosphoribosyl-N-formylglycinamide (R06974, EC 6.3.1.21). Catalysed by phosphoribosylglycinamide formyltransferase 2: purT (SD196_21075).
4. 5'-Phosphoribosyl-N-formylglycinamide <=> 2-(Formamido)-N1-(5'-phosphoribosyl)acetamidine. ATP + 5'-Phosphoribosyl-N-formylglycinamide + L-Glutamine + H2O <=> ADP + Orthophosphate + 2-(Formamido)-N1-(5'-phosphoribosyl)acetamidine + L-Glutamate (R04463, EC 6.3.5.3). Catalysed by phosphoribosylformylglycinamidine synthase: purL (SD196_21115).
5. 2-(Formamido)-N1-(5'-phosphoribosyl)acetamidine <=> Aminoimidazole ribotide. ATP + 2-(Formamido)-N1-(5'-phosphoribosyl)acetamidine <=> ADP + Orthophosphate + Aminoimidazole ribotide (R04208, EC 6.3.3.1). Catalysed by phosphoribosylformylglycinamidine cyclo-ligase: purM (SD196_07675).
6. Aminoimidazole ribotide <=> 5-Carboxyamino-1-(5-phospho-D-ribosyl)imidazole. ATP + Aminoimidazole ribotide + HCO3- <=> ADP + Orthophosphate + 5-Carboxyamino-1-(5-phospho-D-ribosyl)imidazole (R07404, EC 6.3.4.18). Catalysed by 5-(carboxyamino)imidazole ribonucleotide synthase: SD196_26750.
7. 5-Carboxyamino-1-(5-phospho-D-ribosyl)imidazole <=> 1-(5-Phospho-D-ribosyl)-5-amino-4-imidazolecarboxylate (R07405, EC 5.4.99.18). Catalysed by 5-(carboxyamino)imidazole ribonucleotide mutase: purE (SD196_26755).
8. 1-(5-Phospho-D-ribosyl)-5-amino-4-imidazolecarboxylate <=> 1-(5'-Phosphoribosyl)-5-amino-4-(N-succinocarboxamide)-imidazole. ATP + 1-(5-Phospho-D-ribosyl)-5-amino-4-imidazolecarboxylate + L-Aspartate <=> ADP + Orthophosphate + 1-(5'-Phosphoribosyl)-5-amino-4-(N-succinocarboxamide)-imidazole (R04591, EC 6.3.2.6). Catalysed by phosphoribosylaminoimidazole-succinocarboxamide synthase: SD196_07905.
9. 1-(5'-Phosphoribosyl)-5-amino-4-(N-succinocarboxamide)-imidazole <=> 1-(5'-Phosphoribosyl)-5-amino-4-imidazolecarboxamide. 1-(5'-Phosphoribosyl)-5-amino-4-(N-succinocarboxamide)-imidazole <=> Fumarate + 1-(5'-Phosphoribosyl)-5-amino-4-imidazolecarboxamide (R04559, EC 4.3.2.2). Catalysed by adenylosuccinate lyase: purB (SD196_16355).
10. 1-(5'-Phosphoribosyl)-5-amino-4-imidazolecarboxamide <=> 1-(5'-Phosphoribosyl)-5-formamido-4-imidazolecarboxamide. 10-Formyltetrahydrofolate + 1-(5'-Phosphoribosyl)-5-amino-4-imidazolecarboxamide <=> Tetrahydrofolate + 1-(5'-Phosphoribosyl)-5-formamido-4-imidazolecarboxamide (R04560, EC 2.1.2.3). Catalysed by phosphoribosylaminoimidazolecarboxamide formyltransferase / IMP cyclohydrolase: purH (SD196_24025).

This pathway is Metabolic pathways - Pseudomonas sp. W03.
KEGG pathway pswo01100
Class: Pathway map
